One subsystem of BiGGr 562_30433, a genome-scale metabolic model of Escherichia coli (genome 562.30433): 12 reactions and 20 genes.
The model file names no subsystems; reactions are grouped by the subsystem or pathway that their identifiers have in BiGG, VMH, KEGG or MetaCyc, so a group may be only a fragment of its pathway.

reaction | equation | compartment | EC | gene rule | PMID
Sulfate adenyltransferase | ATP(4-) + GTP(4-) + water + sulfate -> 5'-adenylyl sulfate(2-) + GDP(3-) + hydrogenphosphate + diphosphate(3-) | cytosol | 2.7.7.4 | MEKAAHDD_03302 and MEKAAHDD_03301 | -
adenylyl-sulfate kinase | 5'-adenylyl sulfate(2-) + ATP(4-) -> ADP(3-) + hydron + 3'-phosphonato-5'-adenylyl sulfate(4-) | cytosol | 2.7.1.25 | MEKAAHDD_03300 | -
sulfite reductase (NADPH2) | 5 hydron + 3 NADPH(4-) + sulfite -> 3 water + hydrogen sulfide + 3 NADP(3-) | cytosol | 1.8.1.2 | MEKAAHDD_03315 and MEKAAHDD_03314 | -
cysteine synthase | O-acetyl-L-serine + hydrogen sulfide -> acetate + L-cysteine zwitterion + hydron | cytosol | 2.5.1.47, 2.5.1.65 | MEKAAHDD_02953 or MEKAAHDD_02947 | -
Cysteine Desulfhydrase | L-cysteine zwitterion + water -> hydrogen sulfide + ammonium + pyruvate | cytosol | 4.4.1.1, 4.4.1.28, 4.4.1.8 | MEKAAHDD_03689 or MEKAAHDD_04401 | -
cysteine transaminase irreversible | 2-oxoglutarate(2-) + L-cysteine zwitterion -> L-glutamate(1-) + 3-mercaptopyruvate | cytosol | 2.6.1.1, 2.6.1.3 | MEKAAHDD_00979 | -
3-mercaptopyruvate sulfurtransferase | hydrogen cyanide + 3-mercaptopyruvate -> hydron + pyruvate + thiocyanate | cytosol | 2.8.1.2 | MEKAAHDD_03049 | -
L-cysteine sulfinic acid desulfurase | 3-sulfinato-L-alaninate(2-) + 2 hydron -> L-alanine + sulfur dioxide | cytosol | 4.1.1.12, 4.4.1.1 | MEKAAHDD_03362 or MEKAAHDD_02075 | -
serine O-acetyltransferase | acetyl-CoA(4-) + L-serine <-> O-acetyl-L-serine + coenzyme A(4-) | cytosol | 2.3.1.30 | MEKAAHDD_04299 | -
3',5'-bisphosphate nucleotidase | water + adenosine 3',5'-bismonophosphate(4-) -> adenosine 5'-monophosphate(2-) + hydrogenphosphate | cytosol | 3.1.3.7, 3.1.3.97 | MEKAAHDD_05003 | -
alanyl aminopeptidase (cys-gly) | L-cysteinylglycine zwitterion + water -> L-cysteine zwitterion + glycine | cytosol | 3.4.11.1, 3.4.11.2, 3.4.11.23 | MEKAAHDD_00983 or MEKAAHDD_05044 or MEKAAHDD_03051 or MEKAAHDD_00299 | -
D-cysteine desulfhydrase | D-cysteine zwitterion + water -> hydrogen sulfide + ammonium + pyruvate | cytosol | 4.4.1.15 | MEKAAHDD_02361 | -

Genes: MEKAAHDD_03689, MEKAAHDD_04401, MEKAAHDD_03302, MEKAAHDD_03301, MEKAAHDD_04299, MEKAAHDD_02953, MEKAAHDD_02947, MEKAAHDD_05003, MEKAAHDD_03315, MEKAAHDD_03314, MEKAAHDD_03300, MEKAAHDD_03049, MEKAAHDD_00983, MEKAAHDD_05044, MEKAAHDD_03051, MEKAAHDD_00299, MEKAAHDD_03362, MEKAAHDD_02075, MEKAAHDD_02361, MEKAAHDD_00979

Subsystem: Cysteine Metabolism